KBase model GCF_000226625.1: Porphyrin and chlorophyll metabolism
Organism: Taylorella asinigenitalis MCE3
21 reactions and 8 genes.
The model file names no subsystems; reactions are grouped by the subsystem or pathway that their identifiers have in BiGG, VMH, KEGG or MetaCyc, so a group may be only a fragment of its pathway.

1. Uroporphyrinogen I carboxy-lyase, EC 4.1.1.37
   4 H+ + UroporphyrinogenI ⇌ 4 CO2 + CoproporphyrinogenI  (cytosol)
   Genes: TASI_RS01030

2. 5-aminolevulinate hydro-lyase (adding 5-aminolevulinate and cyclizing; porphobilinogen-forming), EC 4.2.1.24
   2 5-Aminolevulinate → 2 H2O + H+ + Porphobilinogen  (cytosol)
   Genes: TASI_RS07235

3. porphobilinogen:(4-[2-carboxyethyl]-3-[carboxymethyl]pyrrol-2-yl)methyltransferase (hydrolysing), EC 2.5.1.61, 4.3.1.8
   H2O + 4 Porphobilinogen → 4 NH3 + Hydroxymethylbilane  (cytosol)
   Genes: TASI_RS03665

4. Hydroxymethylbilane hydro-lyase(cyclizing), EC 4.2.1.75
   Hydroxymethylbilane → H2O + UroporphyrinogenIII  (cytosol)

5. Uroporphyrinogen-III carboxy-lyase, EC 4.1.1.37
   4 H+ + UroporphyrinogenIII ⇌ 4 CO2 + CoproporphyrinogenIII  (cytosol)
   Genes: TASI_RS01030

6. coproporphyrinogen-III:S-adenosyl-L-methionine oxidoreductase(decarboxylating), EC 1.3.98.3, 1.3.99.22
   2 S-Adenosyl-L-methionine + CoproporphyrinogenIII ⇌ 2 CO2 + 2 L-Methionine + ProtoporphyrinogenIX + 2 5'-Deoxyadenosine  (cytosol)
   Genes: TASI_RS00075

7. Protoporphyrinogen-IX:oxygen oxidoreductase, EC 1.3.3.4
   3 O2 + 2 ProtoporphyrinogenIX → 6 H2O + 2 Protoporphyrin  (cytosol)

8. protoheme ferro-lyase (protoporphyrin-forming), EC 4.99.1.1
   Protoporphyrin + Fe2+ ⇌ Heme + 2 H+  (cytosol)
   Genes: TASI_RS05810

9. S-Adenosyl-L-methionine:uroporphyrin-III C-methyltransferase, EC 2.1.1.107
   2 S-Adenosyl-L-methionine + UroporphyrinogenIII → 2 S-Adenosyl-homocysteine + H+ + Precorrin 2  (cytosol)

10. S-Adenosyl-L-methionine:uroporphyrin-III C-methyltransferase, EC 1.3.1.76
   NAD + Precorrin 2 → NADH + 2 H+ + Sirohydrochlorin  (cytosol)

11. S-Adenosyl-L-methionine:uroporphyrin-III C-methyltransferase, EC 4.99.1.4
   Sirohydrochlorin + Fe2+ → 2 H+ + Siroheme  (cytosol)

12. (S)-4-Amino-5-oxopentanoate 4,5-aminomutase, EC 5.4.3.8
   5-Aminolevulinate ⇌ L-Glutamate1-semialdehyde  (cytosol)
   Genes: TASI_RS06815

13. L-glutamate-semialdehyde: NADP+ oxidoreductase(L-glutamyl-tRNA(Glu)-forming), EC 1.2.1.70
   NADPH + H+ + L-Glutamyl-tRNA-Glu ⇌ NADP + L-Glutamate1-semialdehyde + tRNA-Glu  (cytosol)
   Genes: TASI_RS01290

14. L-Glutamate:tRNA(Glu) ligase (AMP-forming), EC 6.1.1.17, 6.1.1.24
   ATP + L-Glutamate + tRNA-Glu → PPi + AMP + H+ + L-Glutamyl-tRNA-Glu  (cytosol)
   Genes: TASI_RS06720

15. Fe(II):oxygen oxidoreductase, EC 1.16.3.1
   2 H2O + 4 fe3 → O2 + 4 H+ + 4 Fe2+  (cytosol)

16. Nicotinate-nucleotide:dimethylbenzimidazole phospho-D-ribosyltransferase, EC 2.4.2.21
   Nicotinate ribonucleotide + Dimethylbenzimidazole → H+ + Niacin + alpha-Ribazole 5'-phosphate  (cytosol)

17. alpha-ribazole 5-phosphate phosphatase, EC 3.1.3.73
   H2O + alpha-Ribazole 5'-phosphate → Phosphate + alpha-Ribazole  (cytosol)

18. Adenosylcobalamin 5'-phosphate synthase, EC 2.7.8.26
   alpha-Ribazole + Adenosylcobinamide-GDP → H+ + GMP + Calomide  (cytosol)

19. ATP:cobinamide Cobeta-adenosyltransferase, EC 2.5.1.17
   ATP + H+ + Cobinamide → Triphosphate + Adenosyl cobinamide  (cytosol)

20. Adenosyl cobinamide kinase, EC 2.7.1.156
   ATP + Adenosyl cobinamide → ADP + H+ + Adenosyl cobinamide phosphate  (cytosol)

21. Adenosyl cobinamide phosphate guanyltransferase, EC 2.7.7.62
   GTP + Adenosyl cobinamide phosphate → PPi + H+ + Adenosylcobinamide-GDP  (cytosol)